One subsystem of Genome-scale model of Yarrowia lipolytica W29 (yhong075-sketch/iyali26_gem), a genome-scale metabolic model of Yarrowia lipolytica: 17 reactions and 23 genes.

1. citrate to cis-aconitate(3-), EC 4.2.1.4, 4.2.1.-
   citrate <=> H2O + cis-aconitate  (mitochondria)
   Genes: YALI1_D11984g [YALI1D11984g] or YALI1_E17935g [YALI1E17935g]

2. spontaneous cis-aconitate(3-) to trans-aconitate, EC 5.3.3.7
   cis-aconitate <=> trans-aconitate + 3 H+_p+1  (mitochondria)

3. isocitrate dehydrogenase, EC 1.1.1.42
   NADP(+)_C21H28N7O17P3 + isocitrate <=> CO2 + NADPH + 2-oxoglutarate + H+_p+1  (mitochondria)
   Genes: YALI1_F06197g [YALI1F06197g]

4. oxoglutarate dehydrogenase (lipoamide), EC 1.2.4.2, 1.8.1.4, 2.3.1.61
   2-oxoglutarate + lipoamide => CO2 + S(8)-succinyldihydrolipoamide  (mitochondria)
   Genes: COBRAProtein548 [YALI1E39693g] and YALI1_E20192g [YALI1E20192g] and YALI1_D26360g [YALI1D26360g]

5. oxoglutarate dehydrogenase (dihydrolipoamide S-succinyltransferase), EC 2.3.1.61, 1.8.1.4
   CoA + S(8)-succinyldihydrolipoamide => succinyl-CoA + dihydrolipoamide  (mitochondria)
   Genes: COBRAProtein548 [YALI1E39693g] and YALI1_E20192g [YALI1E20192g] and YALI1_D26360g [YALI1D26360g]

6. succinate-CoA ligase (ADP-forming), EC 6.2.1.5
   phosphate + succinyl-CoA + ADP <=> ATP + CoA + succinate  (mitochondria)
   Genes: YALI1_D05873g [YALI1D05873g] and COBRAProtein458 [YALI1E28575g]

7. succinate dehydrogenase (ubiquinone-9), EC 1.3.5.1
   ubiquinone-9 + succinate <=> ubiquinol-9 + fumarate  (mitochondria)
   Genes: YALI1_A14721g [YALI1A14721g] and YALI1_D14260g [YALI1D14260g] and YALI1_E35082g [YALI1E35082g] and YALI1_D30256g [YALI1D30256g]

8. fumarase, EC 4.2.1.2
   H2O + fumarate <=> (S)-malate  (mitochondria)
   Genes: YALI1_C09033g [YALI1C09033g]

9. citrate to cis-aconitate(3-), cytoplasmic, EC 4.2.1.4, 4.2.1.-
   citrate <=> H2O + cis-aconitate  (cytoplasm)
   Genes: YALI1_D11984g [YALI1D11984g]

10. spontaneous cis-aconitate(3-) to trans-aconitate, EC 5.3.3.7
   cis-aconitate <=> trans-aconitate + 3 H+_p+1  (cytoplasm)

11. pyruvate carboxylase, EC 6.4.1.1
   pyruvate + ATP + bicarbonate + H+_p+1 => phosphate + ADP + oxaloacetate  (cytoplasm)
   Genes: YALI1_C33152g [YALI1C33152g] or COBRAProtein153 [YALI1E08620g]

12. fumarase, cytoplasmic, EC 4.2.1.2
   H2O + fumarate <=> (S)-malate  (cytoplasm)
   Genes: YALI1_C09033g [YALI1C09033g]

13. isocitrate dehydrogenase (NAD+), EC 1.1.1.41
   NAD + isocitrate => NADH + CO2 + 2-oxoglutarate  (mitochondria)
   Genes: YALI1_E06015g [YALI1E06015g] and YALI1_D08082g [YALI1D08082g]

14. isocitrate dehydrogenase (NADP), EC 1.1.1.42
   NADP(+)_C21H28N7O17P3 + isocitrate => NADPH + 2-oxoglutarate + CO2 + H+_p+1  (cytoplasm)
   Genes: YALI1_F06197g [YALI1F06197g]

15. isocitrate dehydrogenase (NADP+), peroxisomal, EC 1.1.1.42
   isocitrate + NADP(+)_C21H28N7O17P3 => 2-oxoglutarate + CO2 + NADPH + H+_p+1  (peroxisome)
   Genes: YALI1_F06197g [YALI1F06197g]

16. pyruvate dehydrogenase, EC 1.2.4.1, 1.8.1.4, 2.3.1.12
   pyruvate + NAD + CoA => NADH + CO2 + acetyl-CoA  (mitochondria)
   Genes: COBRAProtein598 [YALI1E31947g] and YALI1_F27556g [YALI1F27556g] and YALI1_D26360g [YALI1D26360g] and YALI1_B13179g [YALI1B13179g] and YALI1_D30618g [YALI1D30618g]

17. ATP-citrate lyase, EC 2.3.3.8
   CoA + ATP + citrate => phosphate + acetyl-CoA + ADP + oxaloacetate  (cytoplasm)
   Genes: COBRAProtein953 [YALI1E41315g] or YALI1_D32268g [YALI1D32268g]

Subsystem: Citrate cycle (TCA cycle)